One subsystem of BiGGr 562_61702, a genome-scale metabolic model of Escherichia coli (genome 562.61702): 301 reactions and 273 genes (part 2 of 2).
The model file names no subsystems; reactions are grouped by the subsystem or pathway that their identifiers have in BiGG, VMH, KEGG or MetaCyc, so a group may be only a fragment of its pathway.

160. Na+/myo-inositol symporter (periplasm)
   myo-inositol [periplasm] + sodium(1+) [periplasm] => myo-inositol [cytosol] + sodium(1+) [cytosol]
   Genes: HBOKIJIA_04418

161. L-methionine R-oxide transport via ABC system (periplasm)
   ATP(4-) [cytosol] + H2O [cytosol] + L-methionine (R)-S-oxide [periplasm] => ADP(3-) [cytosol] + hydron [cytosol] + L-methionine (R)-S-oxide [cytosol] + phosphate [cytosol]

162. methanesulfonate transport via ABC system (periplasm)
   ATP(4-) [cytosol] + H2O [cytosol] + methanesulfonate [periplasm] => ADP(3-) [cytosol] + hydron [cytosol] + methanesulfonate [cytosol] + phosphate [cytosol]
   Genes: HBOKIJIA_01550 and HBOKIJIA_01553 and HBOKIJIA_01551

163. maltose transport via ABC system (periplasm), EC 3.6.3.19
   ATP(4-) [cytosol] + H2O [cytosol] + maltose [periplasm] => ADP(3-) [cytosol] + hydron [cytosol] + maltose [cytosol] + phosphate [cytosol]
   Genes: HBOKIJIA_00163 and HBOKIJIA_00166 and HBOKIJIA_00162 and HBOKIJIA_00164

164. Mannose-6-phosphate transport via phosphate antiport (periplasm)
   alpha-D-mannose 6-phosphate(2-) [periplasm] + 2 phosphate [cytosol] => alpha-D-mannose 6-phosphate(2-) [cytosol] + 2 phosphate [periplasm]
   Genes: HBOKIJIA_04405

165. 2-O-alpha-mannosyl-D-glycerate transport via PEP:Pyr PTS (periplasm)
   2-(alpha-D-mannosyl)-D-glycerate [periplasm] + phosphonatoenolpyruvate [cytosol] => 2-O-(6-phospho-alpha-D-mannosyl)-D-glycerate [cytosol] + pyruvate [cytosol]
   Genes: HBOKIJIA_03116 and HBOKIJIA_01277 and HBOKIJIA_03117

166. Cobinamide transport via ABC system (uptake, periplasm), EC 3.6.3.33
   ATP(4-) [cytosol] + cobinamide [periplasm] + H2O [cytosol] => ADP(3-) [cytosol] + cobinamide [cytosol] + hydron [cytosol] + phosphate [cytosol]
   Genes: HBOKIJIA_02420 and HBOKIJIA_00731 and HBOKIJIA_02418

167. mannitol transport via PEP:Pyr PTS (periplasm)
   D-mannitol [periplasm] + phosphonatoenolpyruvate [cytosol] => D-mannitol 1-phosphate(2-) [cytosol] + pyruvate [cytosol]
   Genes: (HBOKIJIA_03116 and HBOKIJIA_04336 and HBOKIJIA_03117) or (HBOKIJIA_03116 and HBOKIJIA_03625 and HBOKIJIA_03624 and HBOKIJIA_03117) or (HBOKIJIA_03116 and HBOKIJIA_03374 and HBOKIJIA_03372 and HBOKIJIA_03373 and HBOKIJIA_03117)

168. NMN permease (periplasm)
   NMN(-) [periplasm] => NMN(-) [cytosol]
   Genes: HBOKIJIA_01298

169. Pantothenate sodium symporter (periplasm)
   sodium(1+) [periplasm] + (R)-pantothenate [periplasm] => sodium(1+) [cytosol] + (R)-pantothenate [cytosol]
   Genes: HBOKIJIA_03997

170. L-proline transport via ABC system (periplasm)
   ATP(4-) [cytosol] + H2O [cytosol] + L-proline [periplasm] => ADP(3-) [cytosol] + hydron [cytosol] + phosphate [cytosol] + L-proline [cytosol]
   Genes: HBOKIJIA_03347 and HBOKIJIA_03348 and HBOKIJIA_03349

171. Na+/Proline-L symporter (periplasm)
   sodium(1+) [periplasm] + L-proline [periplasm] => sodium(1+) [cytosol] + L-proline [cytosol]
   Genes: HBOKIJIA_01632

172. putrescine transport via ABC system (periplasm), EC 3.6.3.31
   ATP(4-) [cytosol] + H2O [cytosol] + 1,4-butanediammonium [periplasm] => ADP(3-) [cytosol] + hydron [cytosol] + phosphate [cytosol] + 1,4-butanediammonium [cytosol]
   Genes: (HBOKIJIA_01470 and HBOKIJIA_01471 and HBOKIJIA_01473 and HBOKIJIA_01472) or (HBOKIJIA_02174 and HBOKIJIA_02172 and HBOKIJIA_02173 and HBOKIJIA_02171) or (HBOKIJIA_01737 and HBOKIJIA_01738 and HBOKIJIA_01736 and HBOKIJIA_01735)

173. Adenosylcobalamin transport via ABC system (periplasm)
   cobamamide [periplasm] + ATP(4-) [cytosol] + H2O [cytosol] => cobamamide [cytosol] + ADP(3-) [cytosol] + hydron [cytosol] + phosphate [cytosol]
   Genes: HBOKIJIA_02418 and HBOKIJIA_00731 and HBOKIJIA_02420

174. L-carnitine transport via ABC system (periplasm)
   ATP(4-) [cytosol] + (R)-carnitine [periplasm] + H2O [cytosol] => ADP(3-) [cytosol] + (R)-carnitine [cytosol] + hydron [cytosol] + phosphate [cytosol]
   Genes: HBOKIJIA_03349 and HBOKIJIA_03347 and HBOKIJIA_03348

175. crotonobetaine transport via ABC system (periplasm)
   ATP(4-) [cytosol] + (E)-4-(trimethylammonio)but-2-enoate [periplasm] + H2O [cytosol] => ADP(3-) [cytosol] + (E)-4-(trimethylammonio)but-2-enoate [cytosol] + hydron [cytosol] + phosphate [cytosol]
   Genes: HBOKIJIA_03348 and HBOKIJIA_03347 and HBOKIJIA_03349

176. D-ribose transport via ABC system (periplasm), EC 3.6.3.17
   ATP(4-) [cytosol] + H2O [cytosol] + D-ribofuranose [periplasm] => ADP(3-) [cytosol] + hydron [cytosol] + phosphate [cytosol] + D-ribofuranose [cytosol]
   Genes: (HBOKIJIA_00364 and HBOKIJIA_00362 and HBOKIJIA_00363 and HBOKIJIA_00365) or (HBOKIJIA_04506 and HBOKIJIA_04507 and HBOKIJIA_04505 and HBOKIJIA_04504)

177. Glycerol-3-phosphate : phosphate antiporter (periplasm)
   sn-glycerol 3-phosphate(2-) [periplasm] + phosphate [cytosol] => sn-glycerol 3-phosphate(2-) [cytosol] + phosphate [periplasm]
   Genes: HBOKIJIA_02949

178. glycolate transport via sodium symport (periplasm)
   glycolate [periplasm] + sodium(1+) [periplasm] => glycolate [cytosol] + sodium(1+) [cytosol]
   Genes: HBOKIJIA_00200

179. glycerol transport via channel (periplasm)
   glycerol [cytosol] <=> glycerol [periplasm]
   Genes: HBOKIJIA_00049

180. H2O transport via diffusion (periplasm)
   H2O [periplasm] <=> H2O [cytosol]
   Genes: HBOKIJIA_01491

181. L-glutamine transport via ABC system (periplasm), EC 3.6.3.21
   ATP(4-) [cytosol] + L-glutamine [periplasm] + H2O [cytosol] => ADP(3-) [cytosol] + L-glutamine [cytosol] + hydron [cytosol] + phosphate [cytosol]
   Genes: HBOKIJIA_01426 and HBOKIJIA_01424 and HBOKIJIA_01425

182. L-glutamate transport via ABC system (periplasm), EC 3.6.3.21
   ATP(4-) [cytosol] + L-glutamate(1-) [periplasm] + H2O [cytosol] => ADP(3-) [cytosol] + L-glutamate(1-) [cytosol] + hydron [cytosol] + phosphate [cytosol]
   Genes: HBOKIJIA_01202 and HBOKIJIA_01204 and HBOKIJIA_01203 and HBOKIJIA_01201

183. L-histidine transport via ABC system (periplasm), EC 3.6.3.21
   ATP(4-) [cytosol] + H2O [cytosol] + L-histidine zwitterion [periplasm] => ADP(3-) [cytosol] + hydron [cytosol] + L-histidine zwitterion [cytosol] + phosphate [cytosol]
   Genes: HBOKIJIA_03010 and HBOKIJIA_03009 and HBOKIJIA_03011 and HBOKIJIA_03012

184. Na+/glutamate symport (periplasm)
   L-glutamate(1-) [periplasm] + sodium(1+) [periplasm] => L-glutamate(1-) [cytosol] + sodium(1+) [cytosol]
   Genes: HBOKIJIA_04391

185. Glyceraldehyde facilitated diffusion (periplasm)
   D-glyceraldehyde [periplasm] <=> D-glyceraldehyde [cytosol]
   Genes: HBOKIJIA_00049

186. D-glucose transport via PEP:Pyr PTS (periplasm)
   D-glucopyranose [periplasm] + phosphonatoenolpyruvate [cytosol] => D-glucopyranose 6-phosphate(2-) [cytosol] + pyruvate [cytosol]
   Genes: (HBOKIJIA_02328 and HBOKIJIA_03116 and HBOKIJIA_03118 and HBOKIJIA_03117) or (HBOKIJIA_01713 and HBOKIJIA_03117 and HBOKIJIA_03116 and HBOKIJIA_03118) or (HBOKIJIA_02525 and HBOKIJIA_03116 and HBOKIJIA_02524 and HBOKIJIA_02523 and HBOKIJIA_03117)

187. Urea transport via facilitate diffusion (periplasm)
   carbamimidic acid [periplasm] <=> carbamimidic acid [cytosol]
   Genes: HBOKIJIA_00049

188. sn-Glycerol 3-phosphate transport via ABC system (periplasm), EC 3.6.3.20
   ATP(4-) [cytosol] + sn-glycerol 3-phosphate(2-) [periplasm] + H2O [cytosol] => ADP(3-) [cytosol] + sn-glycerol 3-phosphate(2-) [cytosol] + hydron [cytosol] + phosphate [cytosol]
   Genes: HBOKIJIA_04175 and HBOKIJIA_04174 and HBOKIJIA_04176 and HBOKIJIA_04173

189. D-galactose transport via ABC system (periplasm), EC 3.6.3.17
   ATP(4-) [cytosol] + alpha-D-galactose [periplasm] + H2O [cytosol] => ADP(3-) [cytosol] + alpha-D-galactose [cytosol] + hydron [cytosol] + phosphate [cytosol]
   Genes: (HBOKIJIA_02863 and HBOKIJIA_02864 and HBOKIJIA_02865) or (HBOKIJIA_00362 and HBOKIJIA_00364 and HBOKIJIA_00363 and HBOKIJIA_00365)

190. arsenite efflux via ATP hydrolysis (periplasm), EC 3.6.3.16
   arsenite(3-) [cytosol] + ATP(4-) [cytosol] + H2O [cytosol] => ADP(3-) [cytosol] + arsenite(3-) [periplasm] + hydron [cytosol] + phosphate [cytosol]
   Genes: HBOKIJIA_04224

191. cellobiose transport via PEP:Pyr PTS
   cellobiose [extracellular space] + phosphonatoenolpyruvate [cytosol] => 6-phosphonato-beta-D-glucosyl-(1->4)-D-glucose(2-) [cytosol] + pyruvate [cytosol]
   Genes: (HBOKIJIA_03385 and HBOKIJIA_03117 and HBOKIJIA_03116) or (HBOKIJIA_03117 and HBOKIJIA_02450 and HBOKIJIA_02449 and HBOKIJIA_02448 and HBOKIJIA_03116)

192. D-mannose transport via PEP:Pyr PTS (periplasm)
   D-mannopyranose [periplasm] + phosphonatoenolpyruvate [cytosol] => alpha-D-mannose 6-phosphate(2-) [cytosol] + pyruvate [cytosol]
   Genes: HBOKIJIA_02525 and HBOKIJIA_02524 and HBOKIJIA_02523 and HBOKIJIA_03117 and HBOKIJIA_03116

193. maltose transport via PEP:Pyr PTS (periplasm)
   maltose [periplasm] + phosphonatoenolpyruvate [cytosol] => alpha-maltose 6'-phosphate(2-) [cytosol] + pyruvate [cytosol]
   Genes: HBOKIJIA_02328 and HBOKIJIA_03118 and HBOKIJIA_03116 and HBOKIJIA_03117

194. D-cysteine uptake via ABC system (periplasm)
   ATP(4-) [cytosol] + D-cysteine zwitterion [periplasm] + H2O [cytosol] => ADP(3-) [cytosol] + D-cysteine zwitterion [cytosol] + hydron [cytosol] + phosphate [cytosol]

195. D-glucose transport via ABC system (periplasm), EC 3.6.3.17
   ATP(4-) [cytosol] + D-glucopyranose [periplasm] + H2O [cytosol] => ADP(3-) [cytosol] + D-glucopyranose [cytosol] + hydron [cytosol] + phosphate [cytosol]
   Genes: HBOKIJIA_02864 and HBOKIJIA_02863 and HBOKIJIA_02865

196. O-Acetyl-L-serine export via facilitated transport
   O-acetyl-L-serine [cytosol] => O-acetyl-L-serine [periplasm]
   Genes: HBOKIJIA_03279 or HBOKIJIA_02061

197. sn-glycerol-3-phosphoglycerol transport via ABC system (periplasm)
   ATP(4-) [cytosol] + sn-glycero-3-phosphoglycerol(1-) [periplasm] + H2O [cytosol] => ADP(3-) [cytosol] + sn-glycero-3-phosphoglycerol(1-) [cytosol] + hydron [cytosol] + phosphate [cytosol]
   Genes: HBOKIJIA_04173 and HBOKIJIA_04174 and HBOKIJIA_04176 and HBOKIJIA_04175

198. sn-glycerol-3-phosphoethanolamine transport via ABC system (periplasm)
   ATP(4-) [cytosol] + 1-(sn-glycero-3-O-phosphonato)-1D-myo-inositol [periplasm] + H2O [cytosol] => ADP(3-) [cytosol] + 1-(sn-glycero-3-O-phosphonato)-1D-myo-inositol [cytosol] + hydron [cytosol] + phosphate [cytosol]
   Genes: HBOKIJIA_04173 and HBOKIJIA_04174 and HBOKIJIA_04176 and HBOKIJIA_04175

199. sn-glycerol-3-phosphoserine transport via ABC system (periplasm)
   ATP(4-) [cytosol] + sn-glycero-3-phosphoserine(1-) [periplasm] + H2O [cytosol] => ADP(3-) [cytosol] + sn-glycero-3-phosphoserine(1-) [cytosol] + hydron [cytosol] + phosphate [cytosol]
   Genes: HBOKIJIA_04173 and HBOKIJIA_04174 and HBOKIJIA_04176 and HBOKIJIA_04175

200. phosphatidate transport via ABC system (n-C16:0, periplasm)
   ATP(4-) [cytosol] + H2O [cytosol] + 1,2-dihexadecanoyl-sn-glycerol-3-phosphate(2-) [cytosol] => ADP(3-) [cytosol] + hydron [cytosol] + 1,2-dihexadecanoyl-sn-glycerol-3-phosphate(2-) [periplasm] + phosphate [cytosol]
   Genes: HBOKIJIA_01530

201. D-alanyl-D-alanine (DalaDala) transport via ABC system (periplasm)
   D-alanyl-D-alanine zwitterion [periplasm] + ATP(4-) [cytosol] + H2O [cytosol] => ADP(3-) [cytosol] + D-alanyl-D-alanine zwitterion [cytosol] + hydron [cytosol] + phosphate [cytosol]
   Genes: (HBOKIJIA_04273 and HBOKIJIA_04271 and HBOKIJIA_04272 and HBOKIJIA_04269 and HBOKIJIA_04270) or (HBOKIJIA_02117 and HBOKIJIA_02118 and HBOKIJIA_02121 and HBOKIJIA_02119 and HBOKIJIA_02120)

202. sn-glycerol-3-phosphoethanolamine transport via ABC system (periplasm)
   ATP(4-) [cytosol] + glycerophosphatidylethanolamine [periplasm] + H2O [cytosol] => ADP(3-) [cytosol] + glycerophosphatidylethanolamine [cytosol] + hydron [cytosol] + phosphate [cytosol]
   Genes: HBOKIJIA_04173 and HBOKIJIA_04174 and HBOKIJIA_04176 and HBOKIJIA_04175

203. sn-glycerol-3-phosphocholine transport via ABC system (periplasm)
   ATP(4-) [cytosol] + choline alfoscerate [periplasm] + H2O [cytosol] => ADP(3-) [cytosol] + choline alfoscerate [cytosol] + hydron [cytosol] + phosphate [cytosol]
   Genes: HBOKIJIA_04173 and HBOKIJIA_04174 and HBOKIJIA_04176 and HBOKIJIA_04175

204. 1,2 diacylglycerol transport via flipping (periplasm to cytoplasm, n-C14:1)
   1,2-di-(7Z-tetradecenoyl)-sn-glycerol [periplasm] => 1,2-di-(7Z-tetradecenoyl)-sn-glycerol [cytosol]

205. L-Prolinylglycine (Pro-Gly) transport via ABC system (periplasm)
   ATP(4-) [cytosol] + H2O [cytosol] + L-prolinylglycine zwitterion [periplasm] => ADP(3-) [cytosol] + hydron [cytosol] + phosphate [cytosol] + L-prolinylglycine zwitterion [cytosol]
   Genes: HBOKIJIA_04273 and HBOKIJIA_04271 and HBOKIJIA_04269 and HBOKIJIA_04270 and HBOKIJIA_04272

206. Fructose transport via PEP:Pyr PTS (f6p generating) (periplasm)
   beta-D-fructofuranose [periplasm] + phosphonatoenolpyruvate [cytosol] => beta-D-fructofuranose 6-phosphate(2-) [cytosol] + pyruvate [cytosol]
   Genes: HBOKIJIA_02524 and HBOKIJIA_02523 and HBOKIJIA_03117 and HBOKIJIA_02525 and HBOKIJIA_03116

207. Glucose-6-phosphate transport via phosphate antiport (periplasm)
   D-glucopyranose 6-phosphate(2-) [periplasm] + 2 phosphate [cytosol] => D-glucopyranose 6-phosphate(2-) [cytosol] + 2 phosphate [periplasm]
   Genes: HBOKIJIA_04405

208. (S)-Propane-1,2-diol facilitated transport (periplasm)
   (S)-propane-1,2-diol [periplasm] <=> (S)-propane-1,2-diol [cytosol]

209. D-glucosamine transport via PEP:Pyr PTS (periplasm)
   2-ammonio-2-deoxy-D-glucopyranose [periplasm] + phosphonatoenolpyruvate [cytosol] => alpha-D-glucosamine 6-phosphate(1-) [cytosol] + pyruvate [cytosol]
   Genes: HBOKIJIA_03116 and HBOKIJIA_03117 and HBOKIJIA_02525 and HBOKIJIA_02523 and HBOKIJIA_02524

210. (R)-Propane-1,2-diol facilitated transport (periplasm)
   (R)-propane-1,2-diol [periplasm] <=> (R)-propane-1,2-diol [cytosol]

211. KDO(2)-lipid IV A transport via ABC system (periplasm)
   ATP(4-) [cytosol] + H2O [cytosol] + (KDO)2-lipid IVA(6-) [cytosol] => ADP(3-) [cytosol] + hydron [cytosol] + (KDO)2-lipid IVA(6-) [periplasm] + phosphate [cytosol]
   Genes: HBOKIJIA_01530

212. Fructose-6-phosphate transport via phosphate antiport (periplasm)
   beta-D-fructofuranose 6-phosphate(2-) [periplasm] + 2 phosphate [cytosol] => beta-D-fructofuranose 6-phosphate(2-) [cytosol] + 2 phosphate [periplasm]
   Genes: HBOKIJIA_04405

213. propanal transport via channel (periplasm)
   propanal [cytosol] <=> propanal [periplasm]

214. D-Glucosamine 6-phosphate transport via phosphate antiport (periplasm)
   alpha-D-glucosamine 6-phosphate(1-) [periplasm] + 2 phosphate [cytosol] => alpha-D-glucosamine 6-phosphate(1-) [cytosol] + 2 phosphate [periplasm]
   Genes: HBOKIJIA_04405

215. phosphatidylethanolamine transport via ABC system (n-C16:0, periplasm)
   ATP(4-) [cytosol] + H2O [cytosol] + 1,2-dihexadecanoyl-sn-glycero-3-phosphoethanolamine zwitterion [cytosol] => ADP(3-) [cytosol] + hydron [cytosol] + 1,2-dihexadecanoyl-sn-glycero-3-phosphoethanolamine zwitterion [periplasm] + phosphate [cytosol]
   Genes: HBOKIJIA_01530

216. 1,2 diacylglycerol transport via flipping (periplasm to cytoplasm, n-C14:0)
   1,2 ditetradecanoylglycerol [periplasm] => 1,2 ditetradecanoylglycerol [cytosol]

217. 1,2 diacylglycerol transport via flipping (periplasm to cytoplasm, n-C16:0)
   1,2-dipalmitoyl-sn-glycerol [periplasm] => 1,2-dipalmitoyl-sn-glycerol [cytosol]

218. 1,2 diacylglycerol transport via flipping (periplasm to cytoplasm, n-C18:0)
   1,2-dioctadecanoyl-sn-glycerol [periplasm] => 1,2-dioctadecanoyl-sn-glycerol [cytosol]

219. phosphatidate transport via ABC system (n-C14:0, periplasm)
   ATP(4-) [cytosol] + H2O [cytosol] + 1,2-dimyrsitoylphosphatidate(2-) [cytosol] => ADP(3-) [cytosol] + hydron [cytosol] + 1,2-dimyrsitoylphosphatidate(2-) [periplasm] + phosphate [cytosol]
   Genes: HBOKIJIA_01530

220. 1,2 diacylglycerol transport via flipping (periplasm to cytoplasm, n-C12:0)
   1,2-dilauroyl-sn-glycerol [periplasm] => 1,2-dilauroyl-sn-glycerol [cytosol]

221. 2-Acyl-sn-glycero-3-phosphoethanolamine (n-C14:0) transporter via facilitated diffusion (periplasm)
   PE(0:0/14:0) [periplasm] => PE(0:0/14:0) [cytosol]
   Genes: HBOKIJIA_03512

222. 2-Acyl-sn-glycero-3-phosphoethanolamine (n-C16:0) transporter via facilitated diffusion (periplasm)
   2-hexadecanoyl-sn-glycero-3-phosphoethanolamine zwitterion [periplasm] => 2-hexadecanoyl-sn-glycero-3-phosphoethanolamine zwitterion [cytosol]
   Genes: HBOKIJIA_03512

223. 2-Acyl-sn-glycero-3-phosphoethanolamine (n-C18:0) transporter via facilitated diffusion (periplasm)
   2-octadecanoyl-sn-glycero-3-phosphoethanolamine [periplasm] => 2-octadecanoyl-sn-glycero-3-phosphoethanolamine [cytosol]
   Genes: HBOKIJIA_03512

224. phosphatidylethanolamine transport via ABC system (n-C18:0, periplasm)
   ATP(4-) [cytosol] + H2O [cytosol] + 1,2-distearoylphosphatidylethanolamine zwitterion [cytosol] => ADP(3-) [cytosol] + hydron [cytosol] + 1,2-distearoylphosphatidylethanolamine zwitterion [periplasm] + phosphate [cytosol]
   Genes: HBOKIJIA_01530

225. L-Cysteinylglycine (Cys-Gly) transport via ABC system (periplasm)
   ATP(4-) [cytosol] + L-cysteinylglycine zwitterion [periplasm] + H2O [cytosol] => ADP(3-) [cytosol] + L-cysteinylglycine zwitterion [cytosol] + hydron [cytosol] + phosphate [cytosol]
   Genes: HBOKIJIA_04273 and HBOKIJIA_04271 and HBOKIJIA_04272 and HBOKIJIA_04269 and HBOKIJIA_04270

226. 1,2 diacylglycerol transport via flipping (periplasm to cytoplasm, n-C16:1)
   1,2-di-palmitoleoyl-2-sn-glycerol [periplasm] => 1,2-di-palmitoleoyl-2-sn-glycerol [cytosol]

227. 1,2 diacylglycerol transport via flipping (periplasm to cytoplasm, n-C18:1)
   1,2-di-[(11Z)-octadecenoyl]glycerol [periplasm] => 1,2-di-[(11Z)-octadecenoyl]glycerol [cytosol]

228. Na+/Propionate symporter (periplasm)
   sodium(1+) [periplasm] + propionate [periplasm] => sodium(1+) [cytosol] + propionate [cytosol]
   Genes: HBOKIJIA_01632

229. D-xylonate reversible tranposrt (periplasm)
   D-xylonate [periplasm] <=> D-xylonate [cytosol]

230. 2-Deoxy-D-glucose transport via PEP:Pyr PTS (periplasm)
   2-deoxy-D-glucopyranose [periplasm] + phosphonatoenolpyruvate [cytosol] => 2-deoxy-D-glucopyranose 6-phosphate(2-) [cytosol] + pyruvate [cytosol]
   Genes: HBOKIJIA_03116 and HBOKIJIA_02523 and HBOKIJIA_02525 and HBOKIJIA_03117 and HBOKIJIA_02524

231. arbutin transport via PEP:Pyr PTS (periplasm)
   hydroquinone O-beta-D-glucopyranoside [periplasm] + phosphonatoenolpyruvate [cytosol] => arbutin 6-phosphate(2-) [cytosol] + pyruvate [cytosol]
   Genes: (HBOKIJIA_04460 and HBOKIJIA_03117 and HBOKIJIA_03116) or (HBOKIJIA_03385 and HBOKIJIA_03117 and HBOKIJIA_03116)

232. pyridoxal import
   pyridoxal [periplasm] => pyridoxal [cytosol]

233. Na+/ 2,3-Dioxo-L-gulonate symport (periplasm)
   2,3-diketogulonate [periplasm] + sodium(1+) [periplasm] => 2,3-diketogulonate [cytosol] + sodium(1+) [cytosol]
   Genes: HBOKIJIA_04311 and HBOKIJIA_04313 and HBOKIJIA_04312

234. pyridoxine import
   pyridoxine [periplasm] => pyridoxine [cytosol]

235. pyridoxamine import
   pyridoxaminium(1+) [periplasm] => pyridoxaminium(1+) [cytosol]

236. chitobiose transport via PEP:Pyr PTS (periplasm)
   N,N'-diacetylchitobiose [periplasm] + phosphonatoenolpyruvate [cytosol] => diacetylchitobiose-6'-phosphate(2-) [cytosol] + pyruvate [cytosol]
   Genes: HBOKIJIA_02450 and HBOKIJIA_02449 and HBOKIJIA_02448 and HBOKIJIA_03116 and HBOKIJIA_03117

237. F- efflux transport
   fluoride [cytosol] => fluoride [periplasm]
   Genes: HBOKIJIA_01174

238. 2,3-dihydroxypropane 1-sulfonate transporter
   3-sulfopropanediol(1-) [cytosol] => 3-sulfopropanediol(1-) [periplasm]
   Genes: HBOKIJIA_04634

239. sulfoquinovose transporter
   6-sulfo-alpha-D-quinovose(1-) [periplasm] => 6-sulfo-alpha-D-quinovose(1-) [cytosol]
   Genes: HBOKIJIA_04633

240. Quinate transport (periplasm)
   (-)-quinic acid [periplasm] <=> (-)-quinic acid [cytosol]

241. sn-Glycerol 2-phosphate transport via ABC system (periplasm)
   ATP(4-) [cytosol] + glycerol 2-phosphate(2-) [periplasm] + H2O [cytosol] => ADP(3-) [cytosol] + glycerol 2-phosphate(2-) [cytosol] + hydron [cytosol] + phosphate [cytosol]
   Genes: HBOKIJIA_04173 and HBOKIJIA_04176 and HBOKIJIA_04174 and HBOKIJIA_04175

242. cystine efflux transport
   L-cystine [cytosol] => L-cystine [periplasm]
   Genes: HBOKIJIA_00069

243. pseudouridine transport via permease
   pseudouridine [periplasm] => pseudouridine [cytosol]
   Genes: HBOKIJIA_02879

244. Methane Transport(periplasm)
   methane [cytosol] => methane [periplasm]

245. copper transport out via permease (no H+)
   copper(1+) [cytosol] => copper(1+) [periplasm]
   Genes: HBOKIJIA_04030 or HBOKIJIA_01029 or HBOKIJIA_01991 or HBOKIJIA_01124 or HBOKIJIA_00290 or HBOKIJIA_03611 or HBOKIJIA_01423

246. CO2 transporter via diffusion (periplasm)
   CO2 [periplasm] <=> CO2 [cytosol]
   Genes: none (spontaneous)

247. acetaldehyde reversible transport (periplasm)
   acetaldehyde [periplasm] <=> acetaldehyde [cytosol]
   Genes: none (spontaneous)

248. formaldehyde transport via diffusion (periplasm)
   formaldehyde [periplasm] <=> formaldehyde [cytosol]
   Genes: none (spontaneous)

249. h2s transport (periplasm)
   hydrogen sulfide [cytosol] => hydrogen sulfide [periplasm]
   Genes: none (spontaneous)

250. hydrogen transport diffusion (periplasm)
   dihydrogen [periplasm] <=> dihydrogen [cytosol]
   Genes: none (spontaneous)

251. Methanol reversible transport via diffusion (periplasm)
   methanol [periplasm] <=> methanol [cytosol]
   Genes: none (spontaneous)

252. ethanol reversible transport via diffusion (periplasm)
   ethanol [periplasm] <=> ethanol [cytosol]
   Genes: none (spontaneous)

253. Dimethyl sulfoxide transport via diffusion (periplasm)
   dimethyl sulfoxide [periplasm] <=> dimethyl sulfoxide [cytosol]
   Genes: none (spontaneous)

254. D-allose transport via ABC system (periplasm)
   aldehydo-D-allose [periplasm] + ATP(4-) [cytosol] + H2O [cytosol] => ADP(3-) [cytosol] + aldehydo-D-allose [cytosol] + hydron [cytosol] + phosphate [cytosol]
   Genes: GAP

255. Galactitol transport via PEP:Pyr PTS (periplasm)
   galactitol [periplasm] + phosphonatoenolpyruvate [cytosol] => galactitol 1-phosphate(2-) [cytosol] + pyruvate [cytosol]
   Genes: GAP

256. methylpshophonic acid abc transporter
   ATP(4-) [cytosol] + H2O [cytosol] + methylphosphonate(1-) [periplasm] => ADP(3-) [cytosol] + hydron [cytosol] + methylphosphonate(1-) [cytosol] + phosphate [cytosol]
   Genes: GAP

257. L-valine transport via ABC system (periplasm)
   ATP(4-) [cytosol] + H2O [cytosol] + L-valine zwitterion [periplasm] => ADP(3-) [cytosol] + hydron [cytosol] + phosphate [cytosol] + L-valine zwitterion [cytosol]
   Genes: HBOKIJIA_04180 and HBOKIJIA_04179 and HBOKIJIA_04183 and HBOKIJIA_04178 and HBOKIJIA_04177

258. L-valine transport out via proton antiport (periplasm)
   hydron [periplasm] + L-valine zwitterion [cytosol] => hydron [cytosol] + L-valine zwitterion [periplasm]
   Genes: (HBOKIJIA_03352 and HBOKIJIA_03351) or HBOKIJIA_00272

259. L-valine reversible transport via proton symport (periplasm)
   hydron [periplasm] + L-valine zwitterion [periplasm] => hydron [cytosol] + L-valine zwitterion [cytosol]
   Genes: HBOKIJIA_00963

260. L-alanine transport via ABC system (periplasm)
   L-alanine [periplasm] + ATP(4-) [cytosol] + H2O [cytosol] => ADP(3-) [cytosol] + L-alanine [cytosol] + hydron [cytosol] + phosphate [cytosol]
   Genes: HBOKIJIA_04177 and HBOKIJIA_04179 and HBOKIJIA_04178 and HBOKIJIA_04183 and HBOKIJIA_04180

261. L-alanine export via facilited diffusion
   L-alanine [cytosol] => L-alanine [periplasm]
   Genes: HBOKIJIA_03340

262. L-alanine transport in via sodium symport (periplasm)
   L-alanine [periplasm] + sodium(1+) [periplasm] => L-alanine [cytosol] + sodium(1+) [cytosol]
   Genes: HBOKIJIA_00585

263. L-alanine transport in via proton symport (periplasm)
   L-alanine [periplasm] + hydron [periplasm] => L-alanine [cytosol] + hydron [cytosol]
   Genes: HBOKIJIA_00347 or HBOKIJIA_00261

264. L-cysteine uptake via ABC system (periplasm), EC 3.6.3.21
   ATP(4-) [cytosol] + L-cysteine zwitterion [periplasm] + H2O [cytosol] => ADP(3-) [cytosol] + L-cysteine zwitterion [cytosol] + hydron [cytosol] + phosphate [cytosol]
   Genes: HBOKIJIA_02622 and HBOKIJIA_02624 and HBOKIJIA_02621

265. L-cysteine export via ABC system (cytoplasm to periplasm), EC 3.6.3.21
   ATP(4-) [cytosol] + L-cysteine zwitterion [cytosol] + H2O [cytosol] => ADP(3-) [cytosol] + L-cysteine zwitterion [periplasm] + hydron [cytosol] + phosphate [cytosol]
   Genes: HBOKIJIA_01503 and HBOKIJIA_01502

266. L-cysteine export via facilitated transport
   L-cysteine zwitterion [cytosol] => L-cysteine zwitterion [periplasm]
   Genes: HBOKIJIA_03279 or HBOKIJIA_02061

267. L-leucine transport via ABC system (periplasm)
   ATP(4-) [cytosol] + H2O [cytosol] + L-leucine zwitterion [periplasm] => ADP(3-) [cytosol] + hydron [cytosol] + L-leucine zwitterion [cytosol] + phosphate [cytosol]
   Genes: (HBOKIJIA_04178 and HBOKIJIA_04183 and HBOKIJIA_04180 and HBOKIJIA_04177 and HBOKIJIA_04179) or (HBOKIJIA_04181 and HBOKIJIA_04179 and HBOKIJIA_04178 and HBOKIJIA_04180 and HBOKIJIA_04177)

268. L-leucine transport out via proton antiport (periplasm)
   hydron [periplasm] + L-leucine zwitterion [cytosol] => hydron [cytosol] + L-leucine zwitterion [periplasm]
   Genes: HBOKIJIA_02503 or HBOKIJIA_00272

269. L-leucine reversible transport via proton symport (periplasm)
   hydron [periplasm] + L-leucine zwitterion [periplasm] => hydron [cytosol] + L-leucine zwitterion [cytosol]
   Genes: HBOKIJIA_00963

270. L-methionine transport via ABC system (periplasm)
   ATP(4-) [cytosol] + H2O [cytosol] + L-methionine [periplasm] => ADP(3-) [cytosol] + hydron [cytosol] + L-methionine [cytosol] + phosphate [cytosol]
   Genes: HBOKIJIA_00772 and HBOKIJIA_00771 and HBOKIJIA_00773

271. L-methionine tranport out via proton antiport (periplasm)
   hydron [periplasm] + L-methionine [cytosol] => hydron [cytosol] + L-methionine [periplasm]
   Genes: HBOKIJIA_02503 or HBOKIJIA_00272

272. L-serine via sodium symport (periplasm)
   sodium(1+) [periplasm] + L-serine [periplasm] => sodium(1+) [cytosol] + L-serine [cytosol]
   Genes: HBOKIJIA_03769

273. L-serine export via facilitated transport
   L-serine [cytosol] => L-serine [periplasm]
   Genes: HBOKIJIA_02061

274. L-serine reversible transport via proton symport (periplasm)
   hydron [periplasm] + L-serine [periplasm] => hydron [cytosol] + L-serine [cytosol]
   Genes: HBOKIJIA_03472 or HBOKIJIA_03740

275. L-isoleucine transport via ABC system (periplasm)
   ATP(4-) [cytosol] + H2O [cytosol] + L-isoleucine zwitterion [periplasm] => ADP(3-) [cytosol] + hydron [cytosol] + L-isoleucine zwitterion [cytosol] + phosphate [cytosol]
   Genes: HBOKIJIA_04179 and HBOKIJIA_04178 and HBOKIJIA_04183 and HBOKIJIA_04180 and HBOKIJIA_04177

276. L-isoleucine transport out via proton antiport (periplasm)
   hydron [periplasm] + L-isoleucine zwitterion [cytosol] => hydron [cytosol] + L-isoleucine zwitterion [periplasm]
   Genes: HBOKIJIA_00272

277. L-isoleucine reversible transport via proton symport (periplasm)
   hydron [periplasm] + L-isoleucine zwitterion [periplasm] => hydron [cytosol] + L-isoleucine zwitterion [cytosol]
   Genes: HBOKIJIA_00963

278. spermidine transport via ABC system (periplasm), EC 3.6.3.31
   ATP(4-) [cytosol] + H2O [cytosol] + spermidine(3+) [periplasm] => ADP(3-) [cytosol] + hydron [cytosol] + phosphate [cytosol] + spermidine(3+) [cytosol]
   Genes: (HBOKIJIA_01735 and HBOKIJIA_01737 and HBOKIJIA_01736 and HBOKIJIA_01738) or (HBOKIJIA_02171 and HBOKIJIA_02172 and HBOKIJIA_02173 and HBOKIJIA_02174)

279. spermidine transport out via proton antiport (periplasm)
   hydron [periplasm] + spermidine(3+) [cytosol] => hydron [cytosol] + spermidine(3+) [periplasm]
   Genes: HBOKIJIA_02306 and HBOKIJIA_02305

280. Reduced glutathione via ABC system (periplasm)
   ATP(4-) [cytosol] + glutathionate(1-) [periplasm] + H2O [cytosol] => ADP(3-) [cytosol] + glutathionate(1-) [cytosol] + hydron [cytosol] + phosphate [cytosol]
   Genes: HBOKIJIA_01447 and HBOKIJIA_01446 and HBOKIJIA_01445 and HBOKIJIA_01448

281. glutathione export via ABC system (cytoplasm to periplasm)
   ATP(4-) [cytosol] + glutathionate(1-) [cytosol] + H2O [cytosol] => ADP(3-) [cytosol] + glutathionate(1-) [periplasm] + hydron [cytosol] + phosphate [cytosol]
   Genes: HBOKIJIA_01502 and HBOKIJIA_01503

282. glycine transport in via sodium symport (periplasm)
   glycine [periplasm] + sodium(1+) [periplasm] => glycine [cytosol] + sodium(1+) [cytosol]
   Genes: HBOKIJIA_00585

283. glycine transport via facillitated diffusion
   glycine [cytosol] <=> glycine [periplasm]
   Genes: HBOKIJIA_00049

284. glycine transport in via proton symport (periplasm)
   glycine [periplasm] + hydron [periplasm] => glycine [cytosol] + hydron [cytosol]
   Genes: HBOKIJIA_02506 or HBOKIJIA_00347

285. beta-alanine transport in via proton symport (periplasm)
   beta-alanine [periplasm] + hydron [periplasm] => beta-alanine [cytosol] + hydron [cytosol]
   Genes: HBOKIJIA_00347

286. D-alanine transport in via proton symport (periplasm)
   D-alanine [periplasm] + hydron [periplasm] => D-alanine [cytosol] + hydron [cytosol]
   Genes: HBOKIJIA_00347

287. L-galactonate transport via proton symport (periplasm)
   L-galactonate [periplasm] + hydron [periplasm] => L-galactonate [cytosol] + hydron [cytosol]
   Genes: HBOKIJIA_00475

288. thymine transport out via proton antiport (periplasm)
   hydron [periplasm] + thymine [cytosol] => hydron [cytosol] + thymine [periplasm]

289. ethanolamine transport in via proton symport
   ethanolaminium(1+) [periplasm] + hydron [periplasm] => ethanolaminium(1+) [cytosol] + hydron [cytosol]

290. L-alanyl-L-glutamate transport in via proton symport (periplasm)
   L-alanyl-L-glutamate(1-) [periplasm] + hydron [periplasm] => L-alanyl-L-glutamate(1-) [cytosol] + hydron [cytosol]
   Genes: HBOKIJIA_02342 or HBOKIJIA_04217 or HBOKIJIA_00261 or HBOKIJIA_01255

291. L-alanyl-D-glutamate transport in via proton symport (periplasm)
   L-alanyl-D-glutamate(1-) [periplasm] + hydron [periplasm] => L-alanyl-D-glutamate(1-) [cytosol] + hydron [cytosol]
   Genes: HBOKIJIA_01255 or HBOKIJIA_02342 or HBOKIJIA_04217 or HBOKIJIA_00261

292. Biotin transport via proton symport (periplasm)
   biotinate [periplasm] + hydron [periplasm] => biotinate [cytosol] + hydron [cytosol]

293. D-tartrate transport via proton symport (3 H) (periplasm)
   3 hydron [periplasm] + D-tartrate(2-) [periplasm] => 3 hydron [cytosol] + D-tartrate(2-) [cytosol]
   Genes: HBOKIJIA_00253

294. quorum signal AI-2 exporter
   (2R,4S)-2-methyltetrahydrofuran-2,3,3,4-tetrol [cytosol] => (2R,4S)-2-methyltetrahydrofuran-2,3,3,4-tetrol [periplasm]
   Genes: HBOKIJIA_02307

295. autoinducer-2 ABC transporter
   ATP(4-) [cytosol] + H2O [cytosol] + (2R,4S)-2-methyltetrahydrofuran-2,3,3,4-tetrol [periplasm] => ADP(3-) [cytosol] + hydron [cytosol] + (2R,4S)-2-methyltetrahydrofuran-2,3,3,4-tetrol [cytosol] + phosphate [cytosol]
   Genes: HBOKIJIA_02087 and HBOKIJIA_02090 and HBOKIJIA_02088 and HBOKIJIA_02089

296. cholate transport via proton antiport
   Cholate c [cytosol] + hydron [periplasm] => Cholate c [periplasm] + hydron [cytosol]
   Genes: HBOKIJIA_00448

297. 4-hydroxybenzoate transport out via antiporter
   4-hydroxybenzoate [cytosol] + hydron [periplasm] => 4-hydroxybenzoate [periplasm] + hydron [cytosol]
   Genes: HBOKIJIA_03981 and HBOKIJIA_03982

298. uric acid transporter
   hydron [periplasm] + 7H-purine-2,6,8-triol [periplasm] => hydron [cytosol] + 7H-purine-2,6,8-triol [cytosol]
   Genes: HBOKIJIA_03575

299. S-methylmethionine permease (periplasm)
   hydron [periplasm] + S-methyl-L-methionine [periplasm] => hydron [cytosol] + S-methyl-L-methionine [cytosol]
   Genes: GAP

300. Fructoselysine transport via proton symport (periplasm)
   fructosyllysine(1+) [periplasm] + hydron [periplasm] => fructosyllysine(1+) [cytosol] + hydron [cytosol]
   Genes: GAP

301. psicoselysine transport via proton symport (periplasm)
   hydron [periplasm] + psicosyllysine(1+) [periplasm] => hydron [cytosol] + psicosyllysine(1+) [cytosol]
   Genes: GAP

Subsystem: Transport, Inner Membrane